One subsystem of Burkholderia.gladioli_18_model (LanCong07/maize), a genome-scale metabolic model of Burkholderia gladioli: 11 reactions and 1 gene.
The model file names no subsystems; reactions are grouped by the subsystem or pathway that their identifiers have in BiGG, VMH, KEGG or MetaCyc, so a group may be only a fragment of its pathway.

- H2O + Two disacharide linked murein units, tripeptide crosslinked tetrapeptide (A2pm->D-ala) (middle of chain) → Two linked disacharide tetrapeptide and tripeptide murein units (uncrosslinked, middle of chain) in the periplasm. Murein D,D-endopeptidase (murein3px4p) (periplasm), no gene assigned. MetaNetX MNXR101435.
- Two linked disacharide tetrapeptide and tripeptide murein units (uncrosslinked, middle of chain) → N-Acetyl-D-glucosamine(anhydrous)N-Acetylmuramyl-tripeptide + N-Acetyl-D-glucosamine(anhydrous)N-Acetylmuramyl-tetrapeptide in the periplasm. Murein lytic transglycosylase (murein4p3p) (periplasm), no gene assigned. MetaNetX MNXR143246.
- N-Acetyl-D-glucosamine(anhydrous)N-Acetylmuramyl-tripeptide + H2O → L-alanine-D-glutamate-meso-2,6-diaminoheptanedioate + N-Acetyl-D-glucosamine(anhydrous)N-Acetylmuramic acid in the periplasm. N-Acetyl-D-glucosamine(anhydrous)N-Acetylmuramyl-tripeptide amidase (periplasm), no gene assigned. MetaNetX MNXR95543.
- L-alanine-D-glutamate-meso-2,6-diaminoheptanedioate [periplasm] + ATP [cytosol] + H2O [cytosol] → L-alanine-D-glutamate-meso-2,6-diaminoheptanedioate [cytosol] + ADP [cytosol] + H+ [cytosol] + Phosphate [cytosol]. Tripeptide (LalaDgluMdap) transport via ABC system (periplasm), encoded by bin1_SPAdes_re_assembly_contigs_fa_101. MetaNetX MNXR94970.
- L-alanine-D-glutamate-meso-2,6-diaminoheptanedioate + ATP + UDP-N-acetylmuramate → ADP + H+ + Phosphate + UDP-N-acetylmuramoyl-L-alanyl-D-gamma-glutamyl-meso-2,6-diaminopimelate in the cytosol. UDP-N-acetylmuramate:L-alanyl-gamma-D-glutamyl-meso-diaminopimelate ligase, no gene assigned. MetaNetX MNXR143440.
- N-Acetyl-D-glucosamine(anhydrous)N-Acetylmuramyl-tetrapeptide + H2O → L-alanine-D-glutamate-meso-2,6-diaminoheptanedioate-D-alanine + N-Acetyl-D-glucosamine(anhydrous)N-Acetylmuramic acid in the periplasm. N-Acetyl-D-glucosamine(anhydrous)N-Acetylmuramyl-tetrapeptide amidase (periplasm), no gene assigned. MetaNetX MNXR95546.
- L-alanine-D-glutamate-meso-2,6-diaminoheptanedioate-D-alanine [periplasm] + ATP [cytosol] + H2O [cytosol] → L-alanine-D-glutamate-meso-2,6-diaminoheptanedioate-D-alanine [cytosol] + ADP [cytosol] + H+ [cytosol] + Phosphate [cytosol]. Tetrapeptide (LalaDgluMdapDala) transport via ABC system (periplasm), encoded by bin1_SPAdes_re_assembly_contigs_fa_101. MetaNetX MNXR95050.
- L-alanine-D-glutamate-meso-2,6-diaminoheptanedioate-D-alanine + ATP + UDP-N-acetylmuramate → ADP + H+ + Phosphate + UDP-N-acetylmuramoyl-L-alanyl-D-gamma-glutamyl-meso-2,6-diaminopimelate-D-alanine in the cytosol. UDP-N-acetylmuramate:L-alanyl-gamma-D-glutamyl-meso-diaminopimelate-D-alanine ligase, no gene assigned. MetaNetX MNXR143441.
- H2O + UDP-N-acetylmuramoyl-L-alanyl-D-gamma-glutamyl-meso-2,6-diaminopimelate-D-alanine → D-Alanine + UDP-N-acetylmuramoyl-L-alanyl-D-gamma-glutamyl-meso-2,6-diaminopimelate in the cytosol. UDP-N-acetylmuramoyl-L-alanyl-D-gamma-glutamyl-meso-2,6-diaminopimelate-D-alanine L,D-carboxypeptidase, no gene assigned. MetaNetX MNXR105116.
- H2O + Two disacharide linked murein units, tripeptide crosslinked tripeptide (A2pm->A2pm) (middle of chain) → Two linked disacharide tripeptide murein units (uncrosslinked, middle of chain) in the periplasm. Murein L,D-endopeptidase (murein3px3p) (periplasm), no gene assigned. MetaNetX MNXR143242.
- Two linked disacharide tripeptide murein units (uncrosslinked, middle of chain) → 2 N-Acetyl-D-glucosamine(anhydrous)N-Acetylmuramyl-tripeptide in the periplasm. Murein lytic transglycosylase (murein3p3p) (periplasm), no gene assigned. MetaNetX MNXR143247.

Subsystem: Murein Recycling